One subsystem of AGORA 1.03 Succinivibrio dextrinosolvens H5, a genome-scale metabolic model of Succinivibrio dextrinosolvens H5: 8 reactions and 6 genes.

- chorismate + L-glutamine -> anthranilate + L-glutamate(1-) + H+ + pyruvate in the cytosol. anthranilate synthase (EC 4.1.3.27), encoded by g.244674.CDS.899 and g.244674.CDS.844.
- anthranilate + 5-Phospho-alpha-D-ribose 1-diphosphate -> Diphosphate + N-(5-Phospho-D-ribosyl)anthranilate in the cytosol. anthranilate phosphoribosyltransferase (EC 2.4.2.18), encoded by g.244674.CDS.746.
- N-(5-Phospho-D-ribosyl)anthranilate <-> 1-(2-Carboxyphenylamino)-1-deoxy-D-ribulose 5-phosphate in the cytosol. phosphoribosylanthranilate isomerase (EC 5.3.1.24), encoded by g.244674.CDS.664.
- 1-(2-Carboxyphenylamino)-1-deoxy-D-ribulose 5-phosphate + H+ -> C-(3-Indolyl)-glycerol 3-phosphate + CO2 + H2O in the cytosol. indole-3-glycerol-phosphate synthase (EC 4.1.1.48), encoded by g.244674.CDS.664.
- C-(3-Indolyl)-glycerol 3-phosphate + L-serine -> Glyceraldehyde 3-phosphate + H2O + L-tryptophan in the cytosol. tryptophan synthase (indoleglycerol phosphate) (EC 4.2.1.20), encoded by g.244674.CDS.461 and g.244674.CDS.332.
- C-(3-Indolyl)-glycerol 3-phosphate -> Glyceraldehyde 3-phosphate + Indole in the cytosol. tryptophan synthase (indoleglycerol phosphate) (EC 4.1.2.8, 4.2.1.20), encoded by g.244674.CDS.461 and g.244674.CDS.332.
- Indole + L-serine -> H2O + L-tryptophan in the cytosol. tryptophan synthase (indole) (EC 4.2.1.122, 4.2.1.20), encoded by g.244674.CDS.332 and g.244674.CDS.461.
- chorismate + Ammonium -> anthranilate + H2O + H+ + pyruvate in the cytosol. anthranilate synthase 2 (EC 4.1.3.27), encoded by g.244674.CDS.844 and g.244674.CDS.899.

Subsystem: Tryptophan metabolism